Valine, leucine and isoleucine biosynthesis - Curtobacterium sp. TXMA1
KEGG pathway curt00290
Organism: Curtobacterium sp. TXMA1 (Prokaryotes > Bacteria > Actinomycetota > Curtobacterium)
Genes are placed on KEGG's reference pathway by orthology. The organism may not use every step.
Only part of this genome's gene assignments is listed here.
Class: Metabolism > Amino acid metabolism

[Valine/isoleucine biosynthesis, pyruvate => valine / 2-oxobutanoate => isoleucine (module M00019, complete in this genome)]
(1) Pyruvate => (S)-2-Acetolactate. (S)-2-Acetolactate + CO2 <=> 2 Pyruvate (R00226, EC 2.2.1.6). Catalysed by acetolactate synthase I/III small subunit: ilvN (LCG91_10005).
(2) (S)-2-Acetolactate <=> 3-Hydroxy-3-methyl-2-oxobutanoic acid (R05071, EC 1.1.1.86). Catalysed by ketol-acid reductoisomerase: ilvC (LCG91_10000).
(3) 3-Hydroxy-3-methyl-2-oxobutanoic acid <=> (R)-2,3-Dihydroxy-3-methylbutanoate. (R)-2,3-Dihydroxy-3-methylbutanoate + NADP+ <=> 3-Hydroxy-3-methyl-2-oxobutanoic acid + NADPH + H+ (R04440, EC 1.1.1.86). Catalysed by ketol-acid reductoisomerase: ilvC.
* Alternative to steps 2-3: (S)-2-Acetolactate => (R)-2,3-Dihydroxy-3-methylbutanoate. (R)-2,3-Dihydroxy-3-methylbutanoate + NADP+ <=> (S)-2-Acetolactate + NADPH + H+ (R04439, EC 1.1.1.86). Catalysed by ketol-acid reductoisomerase: ilvC.
(4) (R)-2,3-Dihydroxy-3-methylbutanoate => 3-Methyl-2-oxobutanoic acid. (R)-2,3-Dihydroxy-3-methylbutanoate <=> 3-Methyl-2-oxobutanoic acid + H2O (R04441, EC 4.2.1.9). Catalysed by dihydroxy-acid dehydratase: ilvD (LCG91_10015).
(5) 3-Methyl-2-oxobutanoic acid => L-Valine. L-Valine + 2-Oxoglutarate <=> 3-Methyl-2-oxobutanoic acid + L-Glutamate (R01214, EC 2.6.1.42). Catalysed by branched-chain amino acid aminotransferase: LCG91_09970.
(6) New starting compound: 2-Oxobutanoate => (S)-2-Aceto-2-hydroxybutanoate. Pyruvate + 2-Oxobutanoate <=> (S)-2-Aceto-2-hydroxybutanoate + CO2 (R08648, EC 2.2.1.6). Catalysed by acetolactate synthase I/III small subunit: ilvN.
(7) (S)-2-Aceto-2-hydroxybutanoate <=> (R)-3-Hydroxy-3-methyl-2-oxopentanoate (R05069, EC 1.1.1.86). Catalysed by ketol-acid reductoisomerase: ilvC.
(8) (R)-3-Hydroxy-3-methyl-2-oxopentanoate <=> (R)-2,3-Dihydroxy-3-methylpentanoate. (R)-2,3-Dihydroxy-3-methylpentanoate + NADP+ <=> (R)-3-Hydroxy-3-methyl-2-oxopentanoate + NADPH + H+ (R05068, EC 1.1.1.86). Catalysed by ketol-acid reductoisomerase: ilvC.
(9) (R)-2,3-Dihydroxy-3-methylpentanoate => (S)-3-Methyl-2-oxopentanoic acid. (R)-2,3-Dihydroxy-3-methylpentanoate <=> (S)-3-Methyl-2-oxopentanoic acid + H2O (R05070, EC 4.2.1.9). Catalysed by dihydroxy-acid dehydratase: ilvD.
(10) (S)-3-Methyl-2-oxopentanoic acid => L-Isoleucine. L-Isoleucine + 2-Oxoglutarate <=> (S)-3-Methyl-2-oxopentanoic acid + L-Glutamate (R02199, EC 2.6.1.42). Catalysed by branched-chain amino acid aminotransferase: LCG91_09970.

[Leucine biosynthesis, 2-oxoisovalerate => 2-oxoisocaproate (module M00432, complete in this genome)]
(1) 3-Methyl-2-oxobutanoic acid + Acetyl-CoA => alpha-Isopropylmalate. alpha-Isopropylmalate + CoA <=> Acetyl-CoA + 3-Methyl-2-oxobutanoic acid + H2O (R01213, EC 2.3.3.13). Catalysed by 2-isopropylmalate synthase: leuA (LCG91_06665).
(2) alpha-Isopropylmalate <=> (2R,3S)-3-Isopropylmalate. alpha-Isopropylmalate <=> 2-Isopropylmaleate + H2O (R03968, EC 4.2.1.33). Catalysed by 3-isopropylmalate/(R)-2-methylmalate dehydratase large subunit: leuC (LCG91_09810); 3-isopropylmalate/(R)-2-methylmalate dehydratase small subunit: leuD (LCG91_09805). Then: (2R,3S)-3-Isopropylmalate <=> 2-Isopropylmaleate + H2O (R04001, EC 4.2.1.33). Catalysed by 3-isopropylmalate/(R)-2-methylmalate dehydratase large subunit: leuC; 3-isopropylmalate/(R)-2-methylmalate dehydratase small subunit: leuD.
(3) (2R,3S)-3-Isopropylmalate => 4-Methyl-2-oxopentanoate. Reaction R04426 then R01652.

[Further reactions]
* (R)-2-Methylmalate => 2-Methylmaleate. (R)-2-Methylmalate <=> 2-Methylmaleate + H2O (R03896, EC 4.2.1.35). Catalysed by 3-isopropylmalate/(R)-2-methylmalate dehydratase large subunit: leuC; 3-isopropylmalate/(R)-2-methylmalate dehydratase small subunit: leuD.
* 2-Methylmaleate => D-erythro-3-Methylmalate. 2-Methylmaleate + H2O <=> D-erythro-3-Methylmalate (R03898, EC 4.2.1.35). Catalysed by 3-isopropylmalate/(R)-2-methylmalate dehydratase large subunit: leuC; 3-isopropylmalate/(R)-2-methylmalate dehydratase small subunit: leuD.
* L-Leucine <=> 4-Methyl-2-oxopentanoate. L-Leucine + 2-Oxoglutarate <=> 4-Methyl-2-oxopentanoate + L-Glutamate (R01090, EC 2.6.1.42). Catalysed by branched-chain amino acid aminotransferase: LCG91_09970.

[Modules complete in this genome]
* Valine/isoleucine biosynthesis, pyruvate => valine / 2-oxobutanoate => isoleucine (M00019)
* Leucine biosynthesis, 2-oxoisovalerate => 2-oxoisocaproate (M00432)
